Glutathione metabolism in Streptococcus agalactiae GB00867
Subsystem of AGORA2 Streptococcus agalactiae GB00867, a genome-scale metabolic model of Streptococcus agalactiae GB00867, version 2.01. It holds 5 reactions and 7 genes.

1. Alanyl Aminopeptidase (Cys-Gly), EC 3.4.11.1, 3.4.11.2, 3.4.11.23, 3.4.13.-, 3.4.13.18
   L-cysteinylglycine + Water => L-cysteine + Glycine  (cytosol)
   Genes: (SAG0342_RS113895 or QOR44_RS04050) or SAG0342_RS118500 or SAG0342_RS115005
   Rhea 28786; KEGG R00899; MetaNetX MNXR95828

2. Gamma-Glutamylcysteine Synthetase, EC 6.3.2.2
   ATP + L-cysteine + L-glutamate => ADP + gamma-L-Glutamyl-L-cysteine + proton + hydrogenphosphate  (cytosol)
   Genes: SAG0342_RS119060
   Rhea 13288; KEGG R00894; MetaNetX MNXR100074

3. Glutathione Synthetase, EC 6.3.2.3
   ATP + gamma-L-Glutamyl-L-cysteine + Glycine => ADP + Reduced glutathione + proton + hydrogenphosphate  (cytosol)
   Genes: SAG0342_RS119060
   Rhea 13560; KEGG R00497; MetaNetX MNXR100450

4. glutathione disulfide reductase, EC 1.8.1.7
   2 Reduced glutathione + Nicotinamide adenine dinucleotide phosphate <=> Oxidized glutathione + proton + Nicotinamide adenine dinucleotide phosphate - reduced  (cytosol)
   Genes: SAG0342_RS110875
   MetaNetX MNXR2826

5. trypanothione:hydroperoxide oxidoreductase
   N1,N8-Bis(glutathionyl)spermidine + Hydroperoxide <=> Water + ROH + Trypanothione disulfide  (cytosol)
   Genes: WP_000060540.1